A KEGG organism pathway
Organism: Helicobacter pylori F30 (Prokaryotes > Bacteria > Campylobacterota > Helicobacter)
Projected from a reference pathway through KEGG orthologs, so not all of it need apply to this organism.

[Genes]
secA (HPF30_0545): preprotein translocase subunit SecA [K03070; EC 7.4.2.8]
secD (HPF30_1433): preprotein translocase subunit SecD [K03072]
secE (HPF30_0190): preprotein translocase subunit SecE [K03073]
secF (HPF30_1434): preprotein translocase subunit SecF [K03074]
secG (HPF30_0142): preprotein translocase subunit SecG [K03075]
secY (HPF30_0100): preprotein translocase subunit SecY [K03076]
lepB (HPF30_0751): signal peptidase I [K03100; EC 3.4.21.89]
lspA (HPF30_1226): lipoprotein signal peptidase [K03101; EC 3.4.23.36]
ffh (HPF30_0238): signal recognition particle protein [K03106; EC 3.6.5.4]
ftsY (HPF30_0570): fused signal recognition particle receptor [K03110]
tatA (HPF30_0976): sec-independent protein translocase protein TatA [K03116]
tatC (HPF30_0910): sec-independent protein translocase protein TatB [K03117]
tatB (HPF30_0911): sec-independent protein translocase protein TatC [K03118]
yajC (HPF30_1432): preprotein translocase subunit YajC [K03210]
yidC (HPF30_1317): YidC/Oxa1 family membrane protein insertase [K03217]

Name of this pathway: Protein export - Helicobacter pylori F30
KEGG pathway hpf03060
Class: Genetic Information Processing > Folding, sorting and degradation
